One subsystem of iCTH669 (jonathanrsr/ChE-411-Project), a genome-scale metabolic model of an organism or community that the file does not name: 6 reactions and 7 genes.
The model file names no subsystems; reactions are grouped by the subsystem or pathway that their identifiers have in BiGG, VMH, KEGG or MetaCyc, so a group may be only a fragment of its pathway.

1. AMP phosphoribohydrolase, EC 3.2.2.4, 3.2.2.10, 3.2.2.-
   AMP_c + H2O_c <=> Adenine_c + ribose 5 phosphate c  (cytosol)
   Genes: GenBank_DNA__apurinic_or_apyrimidinic_site_lyase_Clo1313_2726
   KEGG R00182

2. ATP:IDP phosphotransferase, EC 2.7.4.6
   ATP_c + IDP_c <=> ADP_c + ITP_c  (cytosol)
   Genes: GenBank_Nucleoside__diphosphate_kinase_Clo1313_1508
   Rhea 30347, 30348, 30349, 30350; KEGG R00722; MetaNetX MNXR55766

3. 1-(5-phospho-D-ribosyl)-5-amino-4-imidazolecarboxylate carboxy-lyase, EC 4.1.1.21
   AIR_c + CO2_c => 5 Phosphoribosyl 4 carboxy 5 aminoimidazole c + H plus c  (cytosol)
   Genes: GenBank_phosphoribosylaminoimidazole_carboxylase,_catalytic_subunit_Clo1313_1008
   KEGG R04209

4. Adenine phosphoribosyltransferase, EC 2.4.2.7
   AICAR_c + H plus c + PPi_c <=> 5-Amino-4-imidazolecarboxyamide + 5-Phospho-alpha-D-ribose 1-diphosphate  (cytosol)
   Genes: GenBank_D__tyrosyl__tRNATyr_deacylase_Clo1313_0910 or GenBank_adenine_phosphoribosyltransferase_Clo1313_0908
   Rhea 31135, 31136, 31137, 31138; KEGG R04378; MetaNetX MNXR54985

5. GMP:diphosphate 5-phospho-alpha-D-ribosyltransferase, EC 2.4.2.7, 2.4.2.8, 2.4.2.22
   Guanine_c + 5-Phospho-alpha-D-ribose 1-diphosphate => GMP_c + H plus c + PPi_c  (cytosol)
   Genes: GenBank_hypoxanthine_phosphoribosyltransferase_Clo1313_2927 or GenBank_adenine_phosphoribosyltransferase_Clo1313_0908
   Rhea 25424, 25425, 25426, 25427; KEGG R01229; MetaNetX MNXR55611

6. Guanine deaminase, EC 3.5.4.3
   Guanine_c + H2O_c + H plus c => NH3_c + xanthine  (cytosol)
   Genes: GenBank_CMP/dCMP_deaminase_zinc__binding_protein_Clo1313_0098
   Rhea 14665, 14666, 14667, 14668; KEGG R01676; MetaNetX MNXR100464

Subsystem: Purine metabolism